Phenylalanine metabolism in Saccharomyces cerevisiae S288C
Subsystem of Model Exported from COBRA Toolbox (hongzhonglu/yeast_GEM_multi_omics_analysis), a genome-scale metabolic model of Saccharomyces cerevisiae S288C. It holds 5 reactions and 9 genes.

reaction | equation | compartment | EC | gene rule | PMID
r_0169: aldehyde dehydrogenase (2-phenylethanol, NAD) | H+ + NADH + phenylacetaldehyde -> 2-phenylethanol + NAD | cytoplasm | - | ADH5 [YBR145W] or SFA1 [YDL168W] or ADH1 [YOL086C] | -
r_0170: aldehyde dehydrogenase (2-phenylethanol, NAD) | H+ + NADH + phenylacetaldehyde -> 2-phenylethanol + NAD | cytoplasm | - | ADH4 [YGL256W] or ADH3 [YMR083W] | -
r_0171: aldehyde dehydrogenase (2-phenylethanol, NADP) | H+ + NADPH + phenylacetaldehyde -> 2-phenylethanol + NADP(+) | cytoplasm | - | ADH7 [YCR105W] or ADH6 [YMR318C] | -
r_0185: aldehyde dehydrogenase (phenylacetaldehyde, NAD) | H2O + NAD + phenylacetaldehyde -> 2 H+ + NADH + phenylacetic acid | cytoplasm | - | ALD3 [YMR169C] or ALD2 [YMR170C] | -
r_4568: R06790 | H+ + phenylacetic acid -> 4-hydroxyphenyl acetate | cytoplasm | - | - | -

Genes: ADH5, SFA1, ADH1, ADH4, ADH3, ADH7, ADH6, ALD3, ALD2